Cardiolipin Biosynthesis CL(18:1(9Z)/16:1(9Z)/22:5(4Z,7Z,10Z,13Z,16Z)/20:5(5Z,8Z,11Z,14Z,17Z)) (PW216072)

Organism: Homo sapiens
Category: Metabolic

Description:
Cardiolipin (CL) is an important component of the inner mitochondrial membrane where it constitutes about 20% of the total lipid composition. It is essential for the optimal function of numerous enzymes that are involved in mitochondrial energy metabolism (Wikipedia). Cardiolipin biosynthesis occurs mainly in the mitochondria, but there also exists an alternative synthesis route for CDP-diacylglycerol that takes place in the endoplasmic reticulum. This second route may supplement this pathway. All membrane-localized enzymes are coloured dark green in the image. First, dihydroxyacetone phosphate (or glycerone phosphate) from glycolysis is used by the cytosolic enzyme glycerol-3-phosphate dehydrogenase [NAD(+)] to synthesize sn-glycerol 3-phosphate. Second, the mitochondrial outer membrane enzyme glycerol-3-phosphate acyltransferase esterifies an acyl-group to the sn-1 position of sn-glycerol 3-phosphate to form 1-acyl-sn-glycerol 3-phosphate (lysophosphatidic acid or LPA). Third, the enzyme 1-acyl-sn-glycerol-3-phosphate acyltransferase converts LPA into phosphatidic acid (PA or 1,2-diacyl-sn-glycerol 3-phosphate) by esterifying an acyl-group to the sn-2 position of the glycerol backbone. PA is then transferred to the inner mitochondrial membrane to continue cardiolipin synthesis. Fourth, magnesium-dependent phosphatidate cytidylyltransferase catalyzes the conversion of PA into CDP-diacylglycerol. Fifth, CDP-diacylglycerol--glycerol-3-phosphate 3-phosphatidyltransferase synthesizes phosphatidylglycerophosphate (PGP). Sixth, phosphatidylglycerophosphatase and protein-tyrosine phosphatase dephosphorylates PGP to form phosphatidylglycerol (PG). Last, cardiolipin synthase catalyzes the synthesis of cardiolipin by transferring a phosphatidyl group from a second CDP-diacylglycerol to PG. It requires a divalent metal cation cofactor.

Reactions among these elements:
1. Dihydroxyacetone phosphate + NADH => Glycerol 3-phosphate + NAD; catalyst: Glycerol-3-phosphate dehydrogenase [NAD(+)], cytoplasmic (GPD1)
2. Oleoyl-CoA + Glycerol 3-phosphate => Coenzyme A + LysoPA(18:1(9Z)/0:0); catalyst: Glycerol-3-phosphate acyltransferase (GPAM), glycerol-3-phosphate acyltransferase
3. LysoPA(18:1(9Z)/0:0) + Palmitoleyl-CoA => PA(18:1(9Z)/16:1(9Z)) + Coenzyme A; catalyst: 1-Acyl-sn-glycerol-3-phosphate acyltransferase epsilon (AGPAT5)
4. Cytidine triphosphate + PA(18:1(9Z)/16:1(9Z)) => Pyrophosphate + CDP-DG(18:1(9Z)/16:1(9Z)); catalyst: Phosphatidate cytidylyltransferase 2 (CDS2)
5. CDP-DG(18:1(9Z)/16:1(9Z)) + Glycerol 3-phosphate => PGP(18:1(9Z)/16:1(9Z)) + Cytidine monophosphate; catalyst: CDP-diacylglycerol--glycerol-3-phosphate 3-phosphatidyltransferase, mitochondrial (PGS1)

Proteins:
Glycerol-3-phosphate dehydrogenase [NAD(+)], cytoplasmic (GPD1, P21695); 1-Acyl-sn-glycerol-3-phosphate acyltransferase epsilon (AGPAT5, Q9NUQ2); Phosphatidate cytidylyltransferase 2 (CDS2, O95674); CDP-diacylglycerol--glycerol-3-phosphate 3-phosphatidyltransferase, mitochondrial (PGS1, Q32NB8); Phosphatidylglycerophosphatase and protein-tyrosine phosphatase 1 (PTPMT1, Q8WUK0); Cardiolipin synthase (CRLS1, Q9UJA2); Glycerol-3-phosphate acyltransferase

Genes in the diagram:
GPAM

Metabolites:
CDP-DG(18:1(9Z)/16:1(9Z)); Coenzyme A; Cytidine monophosphate; Cytidine triphosphate; Dihydroxyacetone phosphate; Glycerol 3-phosphate; Hydrogen Ion; LysoPA(18:1(9Z)/0:0); NAD; NADH; Oleoyl-CoA; PA(18:1(9Z)/16:1(9Z)); Palmitoleyl-CoA; PG(16:0/16:0); PGP(18:1(9Z)/16:1(9Z)); Phosphate; Pyrophosphate; Water

References:
PMID 16678169, PMID 21173190, PMID 22409430, PMID 18238778